One subsystem of Model Exported from COBRA Toolbox (emilpaulitz/PCM), a genome-scale metabolic model of an organism or community that the file does not name: 8 reactions and 8 genes.

1. 1-(5-phospho-D-ribosyl)-ATP:diphosphate phospho-alpha-D-ribosyl-transferase, EC 2.4.2.17
   Diphosphate, Pyrophosphate + 1-(5-Phospho-D-ribosyl)-ATP ⇌ Adenosine 5-triphosphate + 6 H+, proton + 5-Phosphoribosyl 1-pyrophosphate  (chloroplast)
   Genes: ATJea_1G18620 or ATJea_1G52390

2. 5-Amino-2-oxopentanoate:2-oxoglutarate aminotransferase, EC 2.6.1.9
   alpha-Ketoglutarate, 2-Oxoglutarate + H+, proton + L-Histidinol phosphate ⇌ Glutamate + 3-(Imidazol-4-yl)-2-oxopropyl phosphate  (chloroplast)
   Genes: ATJea_1G64350 or ATJea_4G27530

3. L-histidinol-phosphate phosphohydrolase, EC 3.1.3.15
   H2O, water + L-Histidinol phosphate → Orthophosphate + 2 H+, proton + L-histidinol  (chloroplast)

4. D-erythro-1-(Imidazol-4-yl)glycerol 3-phosphate hydro-lyase, EC 4.2.1.19
   D-erythro-1-(Imidazol-4-yl)glycerol 3-phosphate → H2O, water + 3-(Imidazol-4-yl)-2-oxopropyl phosphate  (chloroplast)
   Genes: ATJea_3G31620 or ATJea_4G21880

5. Phosphoribosyl-ATP pyrophosphohydrolase, EC 3.6.1.31
   H2O, water + 1-(5-Phospho-D-ribosyl)-ATP → Diphosphate, Pyrophosphate + 3 H+, proton + Phosphoribosyl-AMP  (chloroplast)
   Genes: ATJea_1G38420

6. 1-(5-phospho-D-ribosyl)-AMP 1,6-hydrolase, EC 3.5.4.19
   H2O, water + Phosphoribosyl-AMP → 5-(5-Phospho-D-ribosylaminoformimino)-1-(5-phosphoribosyl)-imidazole-4-carboxamide  (chloroplast)
   Genes: ATJea_1G38420

7. N-(5'-phospho-D-ribosylformimino)-5-amino-1- (5''-phospho-D-ribosyl)-4-imidazolecarboxamide ketol-isomerase;, EC 5.3.1.16
   5-(5-Phospho-D-ribosylaminoformimino)-1-(5-phosphoribosyl)-imidazole-4-carboxamide → N-(5'-Phospho-D-1'-ribulosylformimino)-5-amino-1-(5''-phospho-D-ribosyl)-4-imidazolecarboxamide  (chloroplast)

8. 5-[(5-phospho-1-deoxy-D-ribulos-1-ylamino)methylideneamino]-1-(5-phospho-beta-D-ribosyl)imidazole-4-carboxamide D-erythro-1-(imidazol-4-yl)glycerol 3-phosphate-lyase (L-glutamine-hydrolysing; 5-amino-1-(5-phospho-beta-D-ribosyl)imidazole-4-carboxamide-forming), EC 4.3.2.10
   Glutamine + N-(5'-Phospho-D-1'-ribulosylformimino)-5-amino-1-(5''-phospho-D-ribosyl)-4-imidazolecarboxamide → Glutamate + 3 H+, proton + D-erythro-1-(Imidazol-4-yl)glycerol 3-phosphate + 5-amino-1-(5-phospho-D-ribosyl)imidazole-4-carboxamide  (chloroplast)
   Genes: ATJea_4G33780

Subsystem: Histidine metabolism